Lipopolysaccharide biosynthesis in Lachnoclostridium nov ERR2230151
Subsystem of AGORA2 Lachnoclostridium nov ERR2230151, a genome-scale metabolic model of Lachnoclostridium nov ERR2230151, version 2.01. It holds 3 reactions and 4 genes.
Reactions are grouped by the subsystem they have in other AGORA2 strains.

- phosphate + Sucrose <=> D-Fructose + D-Glucose 1-phosphate in the cytoplasm. Glucosyltransferase IV, reversible (EC 2.4.1.-), encoded by ERR2230151.contigs.RAST.CDS.703. MetaNetX MNXR79288.
- D-Glycero-D-manno-heptose 1,7-bisphosphate + H2O => D-Glycero-D-manno-heptose 1-phosphate + phosphate in the cytoplasm. D-glycero-D-manno-heptose 1,7-bisphosphate phosphatase (EC 3.1.3.82, 3.1.3.83), encoded by ERR2230151.contigs.RAST.CDS.1615. MetaNetX MNXR2786.
- dTDP-4-dehydro-6-deoxy-L-mannose(2-) + H+ + NADPH <=> dTDP-L-rhamnose + NADP+ in the cytoplasm. dTDP-4-dehydrorhamnose reductase, reversible (EC 1.1.1.133), encoded by ERR2230151.contigs.RAST.CDS.694 or ERR2230151.contigs.RAST.CDS.2179. MetaNetX MNXR69950.

Genes: ERR2230151.contigs.RAST.CDS.703, ERR2230151.contigs.RAST.CDS.1615, ERR2230151.contigs.RAST.CDS.694, ERR2230151.contigs.RAST.CDS.2179